B_producta (DriesClose/Validation-PaRMMoSaHN): L-phenylalanine biosynthesis II
Organism: an organism or community that the file does not name
5 reactions and 2 genes.

reaction | equation | compartment | EC | gene rule | PMID
L-arogenate hydro-lyase (decarboxylating; L-phenylalanine-forming) | H+ + Pretyrosine => H2O + CO2 + L-Phenylalanine | cytosol | 4.2.1.51 | OCPOBL_04885 | -
Chorismate pyruvatemutase | Chorismate => Prephenate | cytosol | 5.4.99.5 | OCPOBL_04885 | -
prephenate hydro-lyase (decarboxylating; phenylpyruvate-forming) | H+ + Prephenate => H2O + CO2 + Phenylpyruvate | cytosol | 4.2.1.51 | OCPOBL_04885 | -
L-arogenate:2-oxoglutarate aminotransferase | Oxaloacetate + Pretyrosine <=> L-Aspartate + Prephenate | cytosol | 2.6.1.78 | OCPOBL_04985 | -
L-arogenate:2-oxoglutarate aminotransferase | 2-Oxoglutarate + Pretyrosine <=> L-Glutamate + Prephenate | cytosol | 2.6.1.79 | OCPOBL_04985 | -

Genes: OCPOBL_04885, OCPOBL_04985